purine ribonucleosides degradation in an organism or community that the file does not name
Subsystem of Cecum.out.p_ctg.gfa.seq.fa.len.linear.fa.bin.762 (ParkinsonLab/ChickenGIT_modeling), a genome-scale metabolic model of an organism or community that the file does not name. It holds 16 reactions and 5 genes.

1. Adenosine aminohydrolase (rxn01137_c0), EC 3.5.4.4
   H2O + H+ + Adenosine -> NH3 + Inosine  (cytosol)
   KEGG R01560; MetaNetX MNXR95432

2. inosine:phosphate alpha-D-ribosyltransferase (rxn01358_c0), EC 2.4.2.1
   Phosphate + Inosine <-> Ribose 1-phosphate + HYXN  (cytosol)
   Genes: sequence_1_405783_406499
   KEGG R01863; MetaNetX MNXR103347

3. Deoxyinosine:orthophosphate ribosyltransferase (rxn01985_c0), EC 2.4.2.2, 2.4.2.4
   Phosphate + Deoxyinosine <-> deoxyribose-1-phosphate + HYXN  (cytosol)
   Genes: sequence_1_405783_406499 or sequence_2_256305_257504 or sequence_2_257623_258822
   KEGG R02748; MetaNetX MNXR103348

4. Deoxyguanosine:orthophosphate ribosyltransferase (rxn01446_c0), EC 2.4.2.2, 2.4.2.4
   Phosphate + Deoxyguanosine <-> Guanine + deoxyribose-1-phosphate  (cytosol)
   Genes: sequence_1_405783_406499 or sequence_2_256305_257504 or sequence_2_257623_258822
   KEGG R01969; MetaNetX MNXR103346

5. guanosine:phosphate alpha-D-ribosyltransferase (rxn01548_c0), EC 2.4.2.1
   Phosphate + Guanosine <-> Ribose 1-phosphate + Guanine  (cytosol)
   Genes: sequence_1_405783_406499
   KEGG R02147; MetaNetX MNXR103345

6. D-Ribose 1,5-phosphomutase (rxn00778_c0), EC 5.4.2.7, 2.7.5.6
   Ribose 1-phosphate <-> ribose-5-phosphate  (cytosol)
   Genes: sequence_1_104231_102687 or sequence_2_1098782_1097604
   MetaNetX MNXR106810

7. Adenosine:phosphate alpha-D-ribosyltransferase (rxn01138_c0), EC 2.4.2.1
   Phosphate + Adenosine <-> Adenine + Ribose 1-phosphate  (cytosol)
   Genes: sequence_1_405783_406499
   KEGG R01561; MetaNetX MNXR103343

8. Deoxyadenosine:orthophosphate ribosyltransferase (rxn01859_c0), EC 2.4.2.1
   Phosphate + Deoxyadenosine <-> Adenine + deoxyribose-1-phosphate  (cytosol)
   Genes: sequence_1_405783_406499
   KEGG R02557; MetaNetX MNXR103344

9. deoxyuridine:orthophosphate 2-deoxy-D-ribosyltransferase (rxn01799_c0), EC 2.4.2.2, 2.4.2.4
   Phosphate + Deoxyuridine <-> Uracil + deoxyribose-1-phosphate  (cytosol)
   Genes: sequence_1_405783_406499 or sequence_2_256305_257504 or sequence_2_257623_258822
   KEGG R02484; MetaNetX MNXR97818

10. 2-Deoxy-D-ribose 1-phosphate 1,5-phosphomutase (rxn01986_c0), EC 5.4.2.7, 2.7.5.6
   deoxyribose-1-phosphate <-> deoxyribose-5-phosphate  (cytosol)
   Genes: sequence_2_1098782_1097604
   KEGG R02749; MetaNetX MNXR103116

11. purine-nucleoside:phosphate ribosyltransferase (rxn01684_c0), EC 2.4.2.1
   Phosphate + Nebularine <-> Ribose 1-phosphate + Purine  (cytosol)
   Genes: sequence_1_405783_406499
   KEGG R08368; MetaNetX MNXR103350

12. D-Ribose 1,5-phosphomutase (rxn15115_c0), EC 5.4.2.7, 2.7.5.6
   Ribose 1-phosphate <-> alpha-D-Ribose 5-phosphate  (cytosol)
   Genes: sequence_1_104231_102687 or sequence_2_1098782_1097604

13. N-Ribosylnicotinamide:orthophosphate ribosyltransferase (rxn01646_c0), EC 2.4.2.1
   Phosphate + N-Ribosylnicotinamide -> H+ + Ribose 1-phosphate + Nicotinamide  (cytosol)
   Genes: sequence_1_405783_406499
   KEGG R02294; MetaNetX MNXR103048

14. Nicotinate D-ribonucleoside:orthophosphate ribosyltransferase (rxn01647_c0), EC 2.4.2.1
   Phosphate + Nicotinate D-ribonucleoside -> H+ + Ribose 1-phosphate + Niacin  (cytosol)
   Genes: sequence_1_405783_406499
   KEGG R02295; MetaNetX MNXR102011

15. Xanthosine:orthophosphate ribosyltransferase (rxn01649_c0), EC 2.4.2.1
   Phosphate + Xanthosine -> Ribose 1-phosphate + XAN  (cytosol)
   Genes: sequence_1_405783_406499
   KEGG R02297; MetaNetX MNXR103349

16. Deoxyadenosine aminohydrolase (rxn01858_c0), EC 3.5.4.4
   H2O + H+ + Deoxyadenosine -> NH3 + Deoxyinosine  (cytosol)
   KEGG R02556; MetaNetX MNXR97076